1950536.0 (lanl/friendlyNets), a genome-scale metabolic model of Bacteroidales bacterium UBA4070: subsystems with one or two reactions
The model file names no subsystems; reactions are grouped by the subsystem or pathway that their identifiers have in BiGG, VMH, KEGG or MetaCyc, so a group may be only a fragment of its pathway.

1. Isochorismate pyruvate-hydrolase, EC 3.3.2.1
   H2O + Isochorismate -> Pyruvate + 2,3-Dihydroxy-2,3-dihydrobenzoate  (cytosol)
   Genes: MDA3822541.1 or MDA3821622.1
Subsystem: Biosynthesis of siderophore group nonribosomal peptides

1. sn-glycerol 3-phosphate:ubiquinone-8 oxidoreductase, EC 1.1.5.3, 1.1.99.5
   Glycerol-3-phosphate + Ubiquinone-8 -> Glycerone-phosphate + Ubiquinol-8  (cytosol)
   Genes: MDA3821219.1
2. anaerobic glycerol-3-phosphate dehydrogenase, EC 1.1.5.3, 1.1.99.5
   Glycerol-3-phosphate + 2-Demethylmenaquinone 8 -> Glycerone-phosphate + 2-Demethylmenaquinol 8  (cytosol)
   Genes: MDA3821219.1
Subsystem: glycerol-3-phosphate to cytochrome bo oxidase electron transfer

1. D-arabinose-5-phosphate aldose-ketose-isomerase, EC 5.3.1.13
   D-Arabinose5-phosphate <-> D-Ribulose5-phosphate  (cytosol)
   Genes: MDA3822542.1 or MDA3822059.1 or MDA3822387.1
Subsystem: superpathway of (Kdo)2-lipid A biosynthesis

1. D-arabinose aldose-ketose-isomerase, EC 5.3.1.3
   D-Arabinose <-> D-Ribulose  (cytosol)
   Genes: MDA3822173.1
Subsystem: D-arabinose degradation II

1. ATP:acetate phosphotransferase, EC 2.7.2.1, 2.7.2.15
   ATP + Acetate <-> Acetylphosphate + ADP  (cytosol)
   Genes: MDA3821058.1
2. acetyl-CoA:phosphate acetyltransferase, EC 2.3.1.8
   Phosphate + Acetyl-CoA <-> CoA + Acetylphosphate  (cytosol)
   Genes: MDA3822096.1 or MDA3821059.1
Subsystem: Taurine and hypotaurine metabolism

1. 2-deoxy-D-gluconate 3-dehydrogenase, EC 1.1.1.125
   2-Deoxy-D-gluconate + NAD <-> 3-Dehydro-2-deoxy-D-gluconate + NADH + H+  (cytosol)
   Genes: MDA3824285.1
2. 2-Deoxy-D-glucose 6-phosphate phosphohydrolase, EC 3.1.3.68
   2-Deoxy-D-glucose 6-phosphate + H2O -> 2-Deoxy-D-glucose + Phosphate + H+  (cytosol)
   Genes: MDA3823917.1
Subsystem: 2-deoxy-D-glucose 6-phosphate degradation

1. (5-Glutamyl)-peptide:amino-acid 5-glutamyltransferase, EC 2.3.2.2
   L-3-Cyanoalanine + L-Glutamate <-> gamma-Glutamyl-beta-cyanoalanine + H2O  (cytosol)
   Genes: MDA3821278.1
Subsystem: Cyanoamino acid metabolism

1. AMP,sulfite:acceptor oxidoreductase (adenosine-5'-phosphosulfate-forming), EC 1.8.99.2
   APS + FADH2 -> FAD + AMP + 2 H+ + Sulfite  (cytosol)
   Genes: MDA3822062.1
2. adenosine 3',5'-bisphosphate,sulfite:oxidized-thioredoxin oxidoreductase (3'-phosphoadenosine-5'-phosphosulfate -forming), EC 1.8.4.8
   3-phosphoadenylylsulfate + trdrd -> Adenosine 3-5-bisphosphate + H+ + Sulfite + trdox  (cytosol)
   Genes: MDA3822921.1
Subsystem: Sulfur metabolism

1. L-Aspartate-4-semialdehyde hydro-lyase (adding pyruvate and cyclizing), EC 4.2.1.52
   L-Aspartate4-semialdehyde + Pyruvate -> Dihydrodipicolinate + 2 H2O + H+  (cytosol)
   Genes: MDA3823982.1
Subsystem: L-lysine biosynthesis I

1. glycerol transport in/out via diffusion reversible
   Glycerol [cytosol] <-> Glycerol [extracellular space]
   Genes: MDA3821916.1
Subsystem: glycerol degradation I

1. D-Gluconate:NADP+ 5-oxidoreductase, EC 1.1.1.69
   GLCN + NADP <-> 5-Dehydrogluconate + NADPH + H+  (cytosol)
   Genes: MDA3823771.1
Subsystem: L-idonate degradation

1. Superoxide:superoxide oxidoreductase, EC 1.15.1.1
   O2 + H2O2 -> 2 O2- + 2 H+  (cytosol)
   Genes: MDA3823920.1
Subsystem: superoxide radicals degradation

1. Choline sulfate sulfohydrolase, EC 3.1.6.6
   Choline sulfate + H2O -> Choline + Sulfate + H+  (cytosol)
   Genes: MDA3823886.1 or MDA3821777.1 or MDA3824120.1
Subsystem: choline-O-sulfate degradation

1. heptosyltransferase I (LPS core synthesis), EC 2.4.-.-
   kdo2-lipid a + 3 H+ + ADP-L-glycero-D-manno-heptose -> ADP + heptosyl-kdo2-lipidA  (cytosol)
2. heptosyltransferase II (LPS core synthesis), EC 2.-.-.-
   ADP-L-glycero-D-manno-heptose + heptosyl-kdo2-lipidA <-> heptosyl-heptosyl-kdo2-lipidA + ADP  (cytosol)
   Genes: MDA3822397.1
Subsystem: Lipid A-core biosynthesis (E. coli K-12)

1. F(1)-ATPase, EC 3.6.3.14, 7.1.2.2
   ADP [cytosol] + Phosphate [cytosol] + 4 H+ [extracellular space] <-> H2O [cytosol] + ATP [cytosol] + 3 H+ [cytosol]
   Genes: (MDA3821502.1 and (MDA3821872.1 or MDA3822400.1 or MDA3824092.1) and (MDA3821871.1 or MDA3824093.1 or MDA3821500.1) and (MDA3821873.1 or MDA3822399.1) and MDA3821501.1) or MDA3821775.1 or MDA3821774.1 or MDA3821773.1
2. coupling factors (F0, F1 and CF1), EC 3.6.3.14, 7.1.2.2
   ADP [cytosol] + Phosphate [cytosol] + 4 H+ [extracellular space] -> H2O [cytosol] + ATP [cytosol] + 3 H+ [cytosol]
Subsystem: ATP biosynthesis

1. 4-fumarylacetoacetate fumarylhydrolase, EC 3.7.1.2
   H+ + Fumarate + Acetoacetate <-> Fumarylacetoacetate + H2O  (cytosol)
   Genes: MDA3821479.1
Subsystem: Tyrosine metabolism

1. alanine racemase, EC 5.1.1.1
   L-Alanine <-> D-Alanine  (cytosol)
   Genes: MDA3822916.1 or MDA3823062.1 or MDA3821612.1
2. D-AlanineD-Alanine ligase (ADP-forming), EC 6.3.2.4
   ATP + 2 D-Alanine -> ADP + Phosphate + H+ + Ala-Ala  (cytosol)
   Genes: MDA3823264.1
Subsystem: D-Alanine metabolism

1. D-lactate dehydrogenase, EC 1.1.-.-, 1.1.2.4, 1.1.5.-
   D-Lactate + Ubiquinone-8 -> Pyruvate + Ubiquinol-8  (cytosol)
   Genes: MDA3821130.1
Subsystem: superpathway of methylglyoxal degradation

1. dihydronicotinamide adenine dinucleotide-coenzyme Q reductase, EC 1.6.5.2, 1.6.5.3, 1.6.5.9
   NADH + H+ + Ubiquinone-8 -> NAD + Ubiquinol-8  (cytosol)
   Genes: MDA3823234.1
2. fumarate reductase complex (i.e. FRD, involved in anaerobic respiration, repressed in aerobic respiration), EC 1.3.5.1, 1.3.99.1
   Succinate + Ubiquinone-8 <-> Fumarate + Ubiquinol-8  (cytosol)
   Genes: MDA3822668.1 or MDA3822666.1 or MDA3822667.1
Subsystem: aerobic respiration I (cytochrome c)

1. fructoselysine 3-epimerase, EC 5.1.3.41
   psicoselysine <-> fructoselysine  (cytosol)
   Genes: MDA3823071.1
Subsystem: fructoselysine and psicoselysine degradation

1. succinyl-CoA:acetoacetate CoA-transferase, EC 2.8.3.5
   Succinyl-CoA + Acetoacetate <-> Succinate + Acetoacetyl-CoA  (cytosol)
   Genes: MDA3821766.1 and MDA3821767.1
2. (S)-3-hydroxy-3-methylglutaryl-CoA acetoacetate-lyase (acetyl-CoA-forming), EC 4.1.3.4
   Acetyl-CoA + Acetoacetate -> HMG-CoA  (cytosol)
Subsystem: Synthesis and degradation of ketone bodies

1. ATP:selenide, water phosphotransferase, EC 2.7.9.3
   Selenide + H2O + ATP -> Selenophosphate + Phosphate + AMP + 2 H+  (cytosol)
   Genes: MDA3824139.1
Subsystem: Selenocompound metabolism

1. pyruvic (cytochrome b1) dehydrogenase, EC 1.2.2.2, 1.2.5.1
   H2O + Pyruvate + Ubiquinone-8 -> CO2 + Acetate + Ubiquinol-8  (cytosol)
   Genes: MDA3823910.1
Subsystem: pyruvate to cytochrome bo oxidase electron transfer

1. acyl-coenzyme A ligase, EC 6.2.1.3
   ATP + CoA + ocdca -> PPi + AMP + H+ + strcoa  (cytosol)
   Genes: MDA3822228.1 or MDA3822925.1 or MDA3821412.1
2. acyl-coenzyme A ligase, EC 6.2.1.3
   ATP + CoA + Myristic acid -> PPi + AMP + H+ + Myristoyl-CoA  (cytosol)
   Genes: MDA3822228.1 or MDA3822925.1 or MDA3821412.1
Subsystem: long-chain fatty acid activation

1. epsilon-Caprolactone lactonohydrolase, EC 3.1.1.-, 3.1.1.17
   2-Oxepanone + H2O <-> 6-Hydroxyhexanoate + H+  (cytosol)
   Genes: MDA3822321.1
Subsystem: Caprolactam degradation

1. UDPglucose:D-glucose-6-phosphate 1-alpha-D-glucosyltransferase, EC 2.4.1.15
   UDP-glucose + D-glucose-6-phosphate <-> UDP + Trehalose 6-phosphate  (cytosol)
   Genes: MDA3824172.1
Subsystem: trehalose biosynthesis I

1. UDP-N-acetylmuramoyl-L-alanine:D-glutamate ligase(ADP-forming), EC 6.3.2.9
   D-Glutamate + UDP-N-acetylmuramoyl-L-alanine + ATP -> ADP + Phosphate + H+ + UDP-N-acetylmuramoyl-L-alanyl-D-glutamate  (cytosol)
   Genes: MDA3823563.1
Subsystem: D-Glutamine and D-glutamate metabolism

1. 3-aminopropanal:NAD+ oxidoreductase, EC 1.2.1.-, 1.2.1.19, 1.2.1.3
   beta-Alanine + NADH + 2 H+ <-> 3-Aminopropanal + H2O + NAD  (cytosol)
   Genes: MDA3824290.1
Subsystem: beta-Alanine metabolism

1. 4-Nitrophenyl phosphate phosphohydrolase, EC 3.1.3.1, 3.1.3.2, 3.1.3.41
   4-Nitrophenyl phosphate + H2O -> PNP + Phosphate  (cytosol)
   Genes: MDA3821247.1 or MDA3823014.1
Subsystem: Aminobenzoate degradation

1. (S)-dihydroorotate:quinone oxidoreductase, EC 1.3.3.1, 1.3.5.2
   S-Dihydroorotate + Ubiquinone-8 -> Orotate + Ubiquinol-8  (cytosol)
   Genes: MDA3823057.1
Subsystem: superpathway of histidine, purine, and pyrimidine biosynthesis

1. L-alanyl-gamma-glutamate epimerase, EC 5.1.1.-, 5.1.1.20
   L-alanine-D-glutamate <-> L-alanine-L-glutamate  (cytosol)
   Genes: MDA3824279.1
Subsystem: muropeptide degradation

1. ATP:Sedoheptulose 7-phosphate 1-phosphotransferase, EC 2.7.1.11
   ATP + Sedoheptulose7-phosphate -> ADP + H+ + Sedoheptulose 1,7-bisphosphate  (cytosol)
   Genes: MDA3823722.1 or MDA3821417.1 or MDA3822058.1
Subsystem: sedoheptulose bisphosphate bypass

1. dTDP-4-amino-4,6-dideoxy-D-galactose:2-oxoglutarate aminotransferase, EC 2.6.1.-, 2.6.1.33, 2.6.1.59
   dTDP-4-amino-4,6-dideoxy-D-galactose + 2-Oxoglutarate <-> L-Glutamate + dTDP-4-oxo-6-deoxy-D-glucose  (cytosol)
   Genes: MDA3823486.1
Subsystem: enterobacterial common antigen biosynthesis

1. trimethylamine-corrinoid protein Co-methyltransferase, EC 2.1.1.250
   (CH3)3N + MttC-Proteins + H+ <-> (CH3)2NH + Methylated-MttC-Proteins  (cytosol)
   Genes: MDA3823141.1
Subsystem: methanogenesis from trimethylamine

1. thiamin phosphate synthase, EC 2.5.1.3
   (2R,5Z)-4-methyl-5-[2-(phosphonatooxy)ethylidene]-2,5-dihydro-1,3-thiazole-2-carboxylate + 2 H+ + 4-Amino-2-methyl-5-diphosphomethylpyrimidine -> CO2 + PPi + Thiamine phosphate  (cytosol)
   Genes: MDA3823989.1 or MDA3823991.1
Subsystem: thiamine diphosphate biosynthesis I (E. coli)

1. thiazole synthase, EC 2.8.1.10
   C-terminal Gly-Gly residue + 2 H2O + H+ + (2R,5Z)-4-methyl-5-[2-(phosphonatooxy)ethylidene]-2,5-dihydro-1,3-thiazole-2-carboxylate -> 1-deoxy-D-xylulose5-phosphate + Iminoglycine + C-terminal Gly-NH-CH(2)-C(O)SH residue  (cytosol)
   Genes: MDA3823988.1
Subsystem: thiazole biosynthesis II (aerobic bacteria)

1. pyruvate:NAD+ 2-oxidoreductase (CoA-acetylating), EC 1.2.1.-, 1.2.1.M10, 1.2.4.1
   NAD + CoA + Pyruvate -> NADH + CO2 + Acetyl-CoA  (cytosol)
   Genes: MDA3822126.1
Subsystem: pyruvate fermentation to acetate and lactate I

1. rxn43581_c0, EC 1.17.7.3
   Oxidized-flavodoxins + H2O + 1-Hydroxy-2-methyl-2-butenyl 4-diphosphate <-> Reduced-flavodoxins + 2 H+ + 2-C-methyl-D-erythritol2-4-cyclodiphosphate  (cytosol)
   Genes: MDA3822895.1
Subsystem: methylerythritol phosphate pathway I

1. UDP-2-acetamido-2,6-dideoxy-beta-L-talose 2-epimerase, EC 5.1.3.28
   UDP-2-acetamido-2,6-dideoxy-beta-L-talose <-> UDP-2-acetamido-2,6-dideoxy-L-galactose(2-)  (cytosol)
   Genes: MDA3824088.1
Subsystem: UDP-N-acetyl-beta-L-fucosamine biosynthesis

1. octanoyl:GcvH transferase, EC 2.3.1.181
   Gcv-H + Octanoyl-ACP <-> N(6)-octanoyl-L-lysine residue + H+ + ACP  (cytosol)
   Genes: MDA3823060.1
Subsystem: lipoate biosynthesis and incorporation III (Bacillus)

1. maltodextrin phosphorylase, EC 2.4.1.1
   Phosphate + Maltotetraose -> Glucose-1-phosphate + Amylotriose  (cytosol)
   Genes: MDA3824313.1 or MDA3822625.1 or MDA3823230.1
Subsystem: glycogen degradation I

1. carbamate hydro-lyase, EC 3.5.1.110, 4.2.1.104
   Carbamate + 2 H+ -> CO2 + NH3  (cytosol)
Subsystem: Nitrogen metabolism

1. rxn02989
   2-Amino-3-carboxymuconate semialdehyde -> H2O + Quinolinate  (cytosol)
Subsystem: Tryptophan metabolism

1. RXN-8243
   H2O2 + 2-Oxo-6-aminocaproate -> 5-Aminopentanoate + H2O + CO2  (cytosol)
Subsystem: L-lysine degradation VII

1. Farnesyl diphosphate:Isopentenyl diphosphate farnesyl cistransferase, EC 2.5.1.-
   Isopentenyldiphosphate + Farnesyldiphosphate -> trans,trans,cis-Geranylgeranyl diphosphate + PPi + H+  (cytosol)
Subsystem: rubber biosynthesis

1. S-Adenosyl-L-methionine:8-amino-7-oxononanoate aminotransferase, EC 2.6.1.62
   8-Amino-7-oxononanoate + S-Adenosyl-L-methionine -> 7-8-Diaminononanoate + S-Adenosyl-4-methylthio-2-oxobutanoate  (cytosol)
2. 7,8-Diaminononanoate:carbon-dioxide cyclo-ligase, EC 6.3.3.3
   ATP + CO2 + 7-8-Diaminononanoate -> ADP + Phosphate + 3 H+ + Dethiobiotin  (cytosol)
Subsystem: Biotin metabolism

1. pyridoxal 5'-phosphate synthase (glutamine hydrolyzing), EC 4.3.3.6
   L-Glutamine + ribose-5-phosphate + Glyceraldehyde3-phosphate -> 3 H2O + Phosphate + Pyridoxal phosphate + L-Glutamate + H+  (cytosol)
Subsystem: pyridoxal 5'-phosphate biosynthesis II

1. rxn47267_c0, EC 6.3.2.aa
   ATP + L-Glutamate + UDP-N-acetylmuramoyl-L-alanine -> UDP-N-acetyl-alpha-D-muramoyl-L-alanyl-L-glutamate + ADP + Phosphate + H+  (cytosol)
2. rxn41387_c0, EC 5.1.1.e
   H2O + ATP + UDP-N-acetyl-alpha-D-muramoyl-L-alanyl-L-glutamate -> PPi + AMP + 2 H+ + UDP-N-acetylmuramoyl-L-alanyl-D-glutamate  (cytosol)
Subsystem: UDP-N-acetylmuramoyl-pentapeptide biosynthesis III (meso-diaminopimelate containing)

1. N-formimidoyl-L-glutamate iminohydrolase, EC 3.5.3.13
   H2O + N-Formimino-L-glutamate -> N-formyl-L-glutamate + NH3  (cytosol)
2. beta-citryl-L-glutamate hydrolase, EC 3.5.1.68
   H2O + N-formyl-L-glutamate -> L-Glutamate + Formate  (cytosol)
Subsystem: L-histidine degradation II

1. phosphate:oxaloacetate carboxy-lyase (phosphorylating), EC 4.1.1.31
   Phosphate + Oxaloacetate -> Phosphoenolpyruvate + H2CO3  (cytosol)
Subsystem: mixed acid fermentation